Path2Models BMID000000141548: Glycine, serine and threonine metabolism
Organism: Mycobacterium smegmatis (strain ATCC 700084 / mc(2)155)
38 reactions and 52 genes.
The model assigns no subsystems; reactions are grouped by the KEGG pathway of their KEGG reaction, so a group may be only a fragment of its pathway. Arrows are two-way because the pipeline did not curate directions.

- H2O + ectoine zwitterion ⇌ N(4)-acetyl-L-2,4-diaminobutyric acid zwitterion in the intracellular. Ectoine hydro-lyase (EC 4.2.1.108), encoded by MSMEG_3899. KEGG R06979.
- H(+) + CoA + N(4)-acetyl-L-2,4-diaminobutyric acid zwitterion ⇌ acetyl-CoA(4-) + L-2,4-diazaniumylbutyrate in the intracellular. L-2,4-diaminobutyrate acetyltransferase (EC 2.3.1.178), encoded by MSMEG_3901. KEGG R06978.
- 2-oxoglutarate + L-2,4-diazaniumylbutyrate ⇌ L-aspartate 4-semialdehyde + L-glutamate in the intracellular. L-2,4-diaminobutyrate:2-oxoglutarate 4-aminotransferase (EC 2.6.1.-, 2.6.1.76), encoded by MSMEG_3900. KEGG R06977.
- H(+) + 4-phosphonato-L-aspartic acid(2-) + NADPH ⇌ L-aspartate 4-semialdehyde + NADP(+) + phosphate in the intracellular. L-Aspartate-4-semialdehyde:NADP+ oxidoreductase (phosphorylating) (EC 1.2.1.11), encoded by MSMEG_6256. KEGG R02291.
- H(+) + NADH(2-) + L-aspartate 4-semialdehyde ⇌ L-homoserine zwitterion + NAD(+) in the intracellular. L-Homoserine:NAD+ oxidoreductase (EC 1.1.1.3), encoded by MSMEG_4957. KEGG R01773.
- H(+) + O-phosphonato-L-homoserine(2-) + ADP ⇌ ATP + L-homoserine zwitterion in the intracellular. ATP:L-homoserine O-phosphotransferase (EC 2.7.1.39), encoded by MSMEG_4955. KEGG R01771.
- H(+) + L-aspartate 4-semialdehyde + NADPH ⇌ L-homoserine zwitterion + NADP(+) in the intracellular. L-homoserine:NADP+ oxidoreductase (EC 1.1.1.3), encoded by MSMEG_4957. KEGG R01775.
- H2O + betaine aldehyde + NADP(+) ⇌ 2 H(+) + betaine + NADPH in the intracellular. p-Cumic alcohol:NADP+ oxidoreductase (EC 1.2.1.8), encoded by MSMEG_1665 or MSMEG_2881 or MSMEG_5815. KEGG R02566.
- H2O + betaine aldehyde + NAD(+) ⇌ 2 H(+) + NADH(2-) + betaine in the intracellular. p-cumic alcohol:NAD+ oxidoreductase (EC 1.2.1.3, 1.2.1.8), encoded by MSMEG_1665 or MSMEG_2881 or MSMEG_5815. KEGG R02565.
- homocysteine zwitterion + betaine ⇌ N,N-dimethylglycine zwitterion + L-methionine zwitterion in the intracellular. Trimethylaminoacetate:L-homosysteine S-methyltransferase (EC 2.1.1.5), encoded by MSMEG_4185 or MSMEG_6638. KEGG R02821.
- H(+) + NADH(2-) + 3-phospho-hydroxypyruvate ⇌ 3-phospho-D-glycerate + NAD(+) in the intracellular. 3-Phospho-D-glycerate:NAD+ 2-oxidoreductase (EC 1.1.1.95), encoded by MSMEG_2378. KEGG R01513.
- 3-phospho-D-glycerate ⇌ 2-phospho-D-glycerate in the intracellular. 2-Phospho-D-glycerate 2,3-phosphomutase (EC 5.4.2.1, 5.4.2.4), encoded by MSMEG_0935 or MSMEG_1926 or MSMEG_4305 or MSMEG_4579 or MSMEG_6338 or MSMEG_6416. KEGG R01518.
- H(+) + 3-phospho-D-glycerate + ADP ⇌ D-glycerate + ATP in the intracellular. ATP:(R)-glycerate 3-phosphotransferase (EC 2.7.1.31), encoded by MSMEG_2528. KEGG R01514.
- H(+) + NADH(2-) + 3-hydroxypyruvate ⇌ D-glycerate + NAD(+) in the intracellular. D-Glycerate:NAD+ 2-oxidoreductase (EC 1.1.1.26, 1.1.1.29, 1.1.1.79, 1.1.1.81), encoded by MSMEG_0604 or MSMEG_2529 or MSMEG_2550 or MSMEG_6299. KEGG R01388.
- H(+) + 3-hydroxypyruvate + NADPH ⇌ D-glycerate + NADP(+) in the intracellular. D-Glycerate:NADP+ 2-oxidoreductase (EC 1.1.1.79, 1.1.1.81, 1.1.1.92), encoded by MSMEG_0604 or MSMEG_2529 or MSMEG_2550 or MSMEG_6299. KEGG R01392.
- H(+) + betaine aldehyde + NADPH ⇌ NADP(+) + choline in the intracellular. R08558 (EC 1.1.1.-, 1.1.1.1), encoded by MSMEG_0281 or MSMEG_3432 or MSMEG_3444 or MSMEG_5305. KEGG R08558.
- choline + an oxidized electron acceptor ⇌ AH2 + betaine aldehyde in the intracellular. choline:acceptor 1-oxidoreductase (EC 1.1.99.1), encoded by MSMEG_0281 or MSMEG_3432 or MSMEG_3444 or MSMEG_5305. KEGG R01025.
- H(+) + NADH(2-) + betaine aldehyde ⇌ NAD(+) + choline in the intracellular. R08557 (EC 1.1.1.-, 1.1.1.1, 1.1.99.1), encoded by MSMEG_0281 or MSMEG_3432 or MSMEG_3444 or MSMEG_5305. KEGG R08557.
- H(+) + NADH(2-) + lipoylprotein ⇌ dihydrolipoylprotein + NAD(+) in the intracellular. dihydrolipoylprotein:NAD+ oxidoreductase (EC 1.8.1.4), encoded by MSMEG_0903 or MSMEG_1735 or MSMEG_4023. KEGG R03815.
- NH4(+) + dihydrolipoylprotein + (6R)-5,10-methylenetetrahydrofolate ⇌ (6S)-5,6,7,8-tetrahydrofolate + S(8)-aminomethyldihydrolipoylprotein in the intracellular. S-aminomethyldihydrolipoylprotein:(6S)-tetrahydrofolate aminomethyltransferase (ammonia-forming) (EC 2.1.2.10), encoded by MSMEG_4278 or MSMEG_5249. KEGG R04125.
- CO(2) + S(8)-aminomethyldihydrolipoylprotein ⇌ glycine + lipoylprotein in the intracellular. glycine:lipoylprotein oxidoreductase (decarboxylating and acceptor-aminomethylating) (EC 1.4.4.2), encoded by MSMEG_3642. KEGG R03425.
- glycine + acetaldehyde ⇌ L-allothreonine zwitterion in the intracellular. L-Allothreonine acetaldehyde-lyase (EC 4.1.2.48, 4.1.2.49, 4.1.2.5), encoded by MSMEG_4454. KEGG R06171.
- (6R)-5,10-methylenetetrahydrofolate + H2O + glycine ⇌ L-serine + (6S)-5,6,7,8-tetrahydrofolate in the intracellular. 5,10-Methylenetetrahydrofolate:glycine hydroxymethyltransferase (EC 2.1.2.1), encoded by MSMEG_5249 or MSMEG_4278. KEGG R00945.
- H2O + L-cystathionine dizwitterion ⇌ homocysteine zwitterion + L-serine in the intracellular. L-serine hydro-lyase (adding homocysteine; L-cystathionine-forming) (EC 4.2.1.22), encoded by MSMEG_5270. KEGG R01290.
- H2O + O-phospho-L-serine ⇌ L-serine + phosphate in the intracellular. O-phospho-L-serine phosphohydrolase (EC 3.1.3.2, 3.1.3.26, 3.1.3.3, 3.1.3.8), encoded by MSMEG_1041 or MSMEG_2321. KEGG R00582.
- NH4(+) + pyruvate ⇌ L-serine in the intracellular. L-serine ammonia-lyase (EC 4.2.1.13, 4.3.1.15, 4.3.1.17, 4.3.1.19), encoded by MSMEG_3440 or MSMEG_3183 or MSMEG_3532. KEGG R00220.
- H(+) + CMP + 3-sn-phosphatidyl-L-serine ⇌ a CDP-diacylglycerol + L-serine in the intracellular. CDP-diacylglycerol:L-serine 3-phosphatidyltransferase (EC 2.7.8.8), encoded by MSMEG_0860. KEGG R01800.
- H2O + D-glyceraldehyde 3-phosphate + L-tryptophan zwitterion ⇌ L-serine + (1S,2R)-1-C-(indol-3-yl)glycerol 3-phosphate(2-) in the intracellular. L-serine hydro-lyase [adding 1-C-(indol-3-yl)glycerol 3-phosphate; L-tryptophan and glyceraldehyde-3-phosphate-forming] (EC 4.2.1.20), encoded by MSMEG_3220 or MSMEG_3221 or MSMEG_3309. KEGG R02722.
- H2O + L-cysteine zwitterion ⇌ H(+) + L-serine + hydrogen sulfide in the intracellular. L-serine hydro-lyase (adding hydrogen sulfide, L-cysteine-forming) (EC 4.2.1.22, 4.4.1.1), encoded by MSMEG_5270. KEGG R00891.
- L-serine + glyoxylate ⇌ glycine + 3-hydroxypyruvate in the intracellular. L-Serine:glyoxylate aminotransferase (EC 2.6.1.45), encoded by MSMEG_5249. KEGG R00588.
- glycine + acetaldehyde ⇌ L-threonine zwitterion in the intracellular. L-threonine acetaldehyde-lyase (glycine-forming) (EC 4.1.2.48, 4.1.2.5), encoded by MSMEG_4454. KEGG R00751.
- NH4(+) + 2-oxobutanoate ⇌ L-threonine zwitterion in the intracellular. L-threonine ammonia-lyase (2-oxobutanoate-forming) (EC 4.3.1.19), encoded by MSMEG_3183 or MSMEG_3532. KEGG R00996.
- O-phosphonato-L-homoserine(2-) + H2O ⇌ L-threonine zwitterion + phosphate in the intracellular. O-phospho-L-homoserine phosphate-lyase (adding water;L-threonine-forming) (EC 4.2.3.1, 4.2.99.2), encoded by MSMEG_4956. KEGG R01466.
- 2-oxoglutarate + O-phospho-L-serine ⇌ 3-phospho-hydroxypyruvate + L-glutamate in the intracellular. 3-Phosphoserine:2-oxoglutarate aminotransferase (EC 2.6.1.52), encoded by MSMEG_5684. KEGG R04173.
- H2O + L-cystathionine dizwitterion ⇌ NH4(+) + 2-oxobutanoate + L-cysteine zwitterion in the intracellular. L-cystathionine cysteine-lyase (deaminating; 2-oxobutanoate-forming) (EC 4.4.1.1), encoded by MSMEG_2394. KEGG R01001.
- NH4(+) + hydrogen peroxide + methylglyoxal ⇌ ammonioacetone + H2O + dioxygen in the intracellular. aminoacetone:oxygen oxidoreductase(deaminating) (EC 1.4.3.21, 1.4.3.4), encoded by MSMEG_2035 or MSMEG_2526 or MSMEG_3847. KEGG R02529.
- 2-oxoglutarate + ectoine zwitterion + dioxygen ⇌ 5-hydroxyectoine + CO(2) + succinate(2-) in the intracellular. R08050 (EC 1.14.11.-), encoded by MSMEG_3898. KEGG R08050.
- ATP + L-aspartate(1-) ⇌ 4-phosphonato-L-aspartic acid(2-) + ADP in the intracellular. ATP:L-aspartate 4-phosphotransferase (EC 2.7.2.4), encoded by MSMEG_6257. KEGG R00480.

Genes: MSMEG_0935, MSMEG_1926, MSMEG_4305, MSMEG_4579, MSMEG_6338, MSMEG_6416, MSMEG_3898, MSMEG_3899, MSMEG_3901, MSMEG_3900, MSMEG_0281, MSMEG_3432, MSMEG_3444, MSMEG_5305, MSMEG_1665, MSMEG_2881, MSMEG_5815, MSMEG_2528, MSMEG_2378, MSMEG_5270, MSMEG_2394, MSMEG_4454, MSMEG_6257, MSMEG_5684, MSMEG_1041, MSMEG_2321, MSMEG_5249, MSMEG_4278, MSMEG_3183, MSMEG_3532, MSMEG_4956, MSMEG_6256, MSMEG_3440, MSMEG_4955, MSMEG_3642, MSMEG_4957, MSMEG_2035, MSMEG_2526, MSMEG_3847, MSMEG_0903, MSMEG_1735, MSMEG_4023, MSMEG_0860, MSMEG_3220, MSMEG_3221, MSMEG_3309, MSMEG_0604, MSMEG_2529, MSMEG_2550, MSMEG_6299, MSMEG_4185, MSMEG_6638